blankName (saracardoso/Metabolic_Models): Vitamin B6 metabolism
Organism: Homo sapiens
11 reactions and 8 genes.

1. MAR04064, EC 3.1.3.74
   H2O + pyridoxal-phosphate -> Pi + pyridoxal  (cytosol)
   Genes: SH3BP1 or ENSG00000100101 or PHOSPHO2 or KLHL23 or PDXP
   Evidence: PMID 1322411, 14522954 Closed in the default model.

2. MAR04065, EC 2.7.1.35
   ATP + pyridoxal -> ADP + H+ + pyridoxal-phosphate  (cytosol)
   Genes: PDXK
   Evidence: PMID 6088736

3. MAR04071, EC 1.1.3.12, 1.4.3.5
   H2O2 + pyridoxal <-> O2 + pyridoxine  (cytosol)
   Genes: PNPO
   Evidence: PMID 6088736, 9601034

4. MAR04066, EC 2.7.1.35
   ATP + pyridoxine -> ADP + H+ + pyridoxine-phosphate  (cytosol)
   Genes: PDXK
   Evidence: PMID 6088736

5. MAR04067, EC 1.4.3.5
   O2 + pyridoxine-phosphate -> H2O2 + pyridoxal-phosphate  (cytosol)
   Genes: PNPO
   Evidence: PMID 6088736, 9601034 Closed in the default model.

6. MAR08725, EC 3.1.3.74
   H2O + pyridoxine-phosphate -> Pi + pyridoxine  (cytosol)
   Genes: PHOSPHO2 or PDXP

7. MAR08102, EC 1.2.3.1
   H2O + O2 + pyridoxal -> 4-pyridoxate + H2O2  (cytosol)
   Genes: AOX1

8. MAR04068, EC 2.7.1.35
   ATP + pyridoxamine -> ADP + H+ + pyridoxamine-phosphate  (cytosol)
   Genes: PDXK
   Evidence: PMID 6088736

9. MAR04069, EC 1.4.3.5
   H2O + O2 + pyridoxamine-phosphate -> H+ + H2O2 + NH3 + pyridoxal-phosphate  (cytosol)
   Genes: PNPO
   Evidence: PMID 6088736, 9601034 Closed in the default model.

10. MAR08724, EC 3.1.3.74
   H2O + pyridoxamine-phosphate -> Pi + pyridoxamine  (cytosol)
   Genes: PHOSPHO2 or PDXP

11. MAR04070, EC 1.4.3.5
   H2O + O2 + pyridoxamine -> H+ + H2O2 + NH3 + pyridoxal  (cytosol)
   Genes: PNPO
   Evidence: PMID 6088736, 9601034